One subsystem of Path2Models BMID000000141609, a genome-scale metabolic model of Rhizobium loti (strain MAFF303099): 29 reactions and 28 genes.
The model assigns no subsystems; reactions are grouped by the KEGG pathway of their KEGG reaction, so a group may be only a fragment of its pathway. Arrows are two-way because the pipeline did not curate directions.

reaction | equation | compartment | EC | gene rule | PMID
dihydrofolate:NAD+ oxidoreductase | H(+) + NADH(2-) + folate <-> dihydrofolate(2-) + NAD(+) | intracellular | 1.5.1.3 | mll1457 | -
5,6,7,8-tetrahydrofolate:NAD+ oxidoreductase | H(+) + NADH(2-) + dihydrofolate(2-) <-> (6S)-5,6,7,8-tetrahydrofolate + NAD(+) | intracellular | 1.5.1.3 | mll1457 | -
5,6,7,8-tetrahydrofolate:NAD+ oxidoreductase | 2 H(+) + 2 NADH(2-) + folate <-> (6S)-5,6,7,8-tetrahydrofolate + 2 NAD(+) | intracellular | 1.5.1.3 | mll1457 | -
5,6,7,8-tetrahydrofolate:NADP+ oxidoreductase | H(+) + dihydrofolate(2-) + NADPH <-> NADP(+) + (6S)-5,6,7,8-tetrahydrofolate | intracellular | 1.5.1.3 | mll1457 or MetaCyc_GJ9L_1161_MONOMER | -
dihydrofolate:NADP+ oxidoreductase | H(+) + NADPH + folate <-> dihydrofolate(2-) + NADP(+) | intracellular | 1.5.1.3 | mll1457 | -
7,8-dihydropteroate:L-glutamate ligase (ADP-forming) | H(+) + dihydrofolate(2-) + ADP + phosphate <-> ATP + L-glutamate + 7,8-dihydropteroate | intracellular | 6.3.2.12, 6.3.2.17 | mlr5076 or MetaCyc_GJ9L_3949_MONOMER | -
2-amino-4-hydroxy-6-hydroxymethyl-7,8-dihydropteridine-diphosphate:4-aminobenzoate 2-amino-4-hydroxydihydropteridine-6-methenyltransferase | 2-Amino-4-hydroxy-6-hydroxymethyl-7,8-dihydropteridine diphosphate + 4-aminobenzoate <-> diphosphate(3-) + 7,8-dihydropteroate | intracellular | 2.5.1.15 | mll0788 or MetaCyc_GJ9L_631_MONOMER | -
2-amino-4-hydroxy-6-hydroxymethyl-7,8-dihydropteridine:4-aminobenzoate 2-amino-4-hydroxydihydropteridine-6-methenyltransferase | H2O + 7,8-dihydropteroate <-> 4-aminobenzoate + 2-amino-6-(hydroxymethyl)-7,8-dihydropteridin-4-ol | intracellular | 2.5.1.15 | mll0788 | -
ATP:2-amino-4-hydroxy-6-hydroxymethyl-7,8-dihydropteridine 6'-pyrophosphotransferase | H(+) + 2-Amino-4-hydroxy-6-hydroxymethyl-7,8-dihydropteridine diphosphate + AMP <-> ATP + 2-amino-6-(hydroxymethyl)-7,8-dihydropteridin-4-ol | intracellular | 2.7.6.3 | mll0786 or MetaCyc_GJ9L_629_MONOMER | -
2-amino-4-hydroxy-6-(D-erythro-1,2,3-trihydroxypropyl)-7,8-dihydropteridine glycolaldehyde-lyase | 7,8-dihydroneopterin <-> glycolaldehyde + 2-amino-6-(hydroxymethyl)-7,8-dihydropteridin-4-ol | intracellular | 4.1.2.25 | mll0787 or MetaCyc_GJ9L_630_MONOMER | -
4-amino-4-deoxychorismate pyruvate-lyase | H(+) + pyruvate + 4-aminobenzoate <-> 4-amino-4-deoxychorismate(1-) | intracellular | 4.1.3.38 | mlr3007 | -
chorismate:L-glutamine aminotransferase | chorismate(2-) + L-glutamine zwitterion <-> 4-amino-4-deoxychorismate(1-) + L-glutamate | intracellular | 2.6.1.85 | mlr3005 or MetaCyc_GJ9L_2335_MONOMER | -
Tetrahydrofolyl-[Glu](n):L-glutamate gamma-ligase (ADP-forming) | Tetrahydrofolyl-[Glu](n) + ATP + L-glutamate <-> Tetrahydrofolyl-[Glu](n) + ADP + phosphate | intracellular | 6.3.2.17 | mlr5076 | -
Tetrahydrofolate:L-glutamate gamma-ligase (ADP-forming) | ATP + (6S)-5,6,7,8-tetrahydrofolate + L-glutamate <-> a tetrahydrofolate-glutamate + ADP + phosphate | intracellular | 6.3.2.17 | mlr5076 | -
GTP 8,9-lyase (cyclic pyranopterin monophosphate-forming) | H2O + GTP <-> diphosphate(3-) + cyclic pyranopterin monophosphate hydrate | intracellular | 4.1.99.18 | mlr0541 or mlr0616 | -
R09395 | cyclic pyranopterin monophosphate hydrate + 2 a sulfur acceptor <-> Molybdopterin | intracellular | - | mlr7915 or msr7914 | -
R04638 | H2O + 7,8-dihydroneopterin 3'-triphosphate(4-) <-> H(+) + diphosphate(3-) + 7,8-dihydroneopterin 3'-phosphate(2-) | intracellular | 3.6.1.-, 3.6.1.n4 | - | -
R04621 | phosphate + 7,8-dihydroneopterin <-> 7,8-dihydroneopterin 3'-phosphate(2-) + H2O | intracellular | 3.6.1.- | - | -
5,6,7,8-tetrahydrofolate:NADP+ oxidoreductase | 2 H(+) + 2 NADPH + folate <-> 2 NADP(+) + (6S)-5,6,7,8-tetrahydrofolate | intracellular | 1.5.1.3 | mll1457 | -
7-aminomethyl-7-carbaguanine:NADP+ oxidoreductase | 3 H(+) + 7-cyano-7-deazaguanine + 2 NADPH <-> 7-ammoniomethyl-7-deazaguanine + 2 NADP(+) | intracellular | 1.7.1.13 | mll8291 or MetaCyc_GJ9L_6570_MONOMER | -
GTP 8,9-hydrolase | H(+) + H2O + GTP <-> Formamidopyrimidine nucleoside triphosphate | intracellular | 3.5.4.16 | mlr0922 | -
formamidopyrimidine nucleoside triphosphate amidohydrolase | H2O + Formamidopyrimidine nucleoside triphosphate <-> 2 H(+) + formate + triaminopyrimidine triphosphate | intracellular | 3.5.4.16 | mlr0922 | -
2,5-Diaminopyrimidine nucleoside triphosphate mutase | H(+) + triaminopyrimidine triphosphate <-> 2,5-Diamino-6-(5'-triphosphoryl-3',4'-trihydroxy-2'-oxopentyl)- amino-4-oxopyrimidine | intracellular | 3.5.4.16 | mlr0922 | -
2-Amino-4-hydroxy-6-(erythro-1,2,3-trihydroxypropyl) dihydropteridine triphosphate hydrolase | H(+) + H2O + 7,8-dihydroneopterin 3'-triphosphate(4-) <-> 2,5-Diamino-6-(5'-triphosphoryl-3',4'-trihydroxy-2'-oxopentyl)- amino-4-oxopyrimidine | intracellular | 3.5.4.16 | mlr0922 | -
7-carboxy-7-carbaguanine:ammonia ligase (ADP-forming) | H(+) + H2O + 7-cyano-7-deazaguanine + ADP + phosphate <-> NH4(+) + ATP + 7-carboxy-7-deazaguanine | intracellular | 6.3.4.20 | mll5798 or mll5936 or mll6423 | -
6-carboxy-5,6,7,8-tetrahydropterin ammonia-lyase | H(+) + 6-carboxy-5,6,7,8-tetrahydropterin <-> NH4(+) + 7-carboxy-7-deazaguanine | intracellular | 4.3.99.3 | mll5796 | -
2-Amino-4-hydroxy-6-(erythro-1,2,3-trihydroxypropyl) dihydropteridine triphosphate phosphohydrolase (alkaline optimum) | 3 H2O + 7,8-dihydroneopterin 3'-triphosphate(4-) <-> 2 H(+) + 3 phosphate + 7,8-dihydroneopterin | intracellular | 3.1.3.1 | mll4115 | -
2-amino-4-hydroxy-6-(erythro-1,2,3-trihydroxypropyl) dihydropteridine triphosphate lyase | H(+) + triphosphate(4-) + 6-pyruvoyl-5,6,7,8-tetrahydropterin <-> H(+) + 7,8-dihydroneopterin 3'-triphosphate(4-) | intracellular | 4.2.3.12 | mll5797 or mll8751 or MetaCyc_GJ9L_4545_MONOMER | -
7,8-dihydroneopterin 3'-triphosphate acetaldehyde-lyase (6-carboxy-5,6,7,8-tetrahydropterin and triphosphate-forming) | H(+) + H2O + 7,8-dihydroneopterin 3'-triphosphate(4-) <-> 2 H(+) + 6-carboxy-5,6,7,8-tetrahydropterin + triphosphate(4-) + acetaldehyde | intracellular | 4.1.2.50 | mll5797 or mll8751 | -

Genes: mll1457, MetaCyc_GJ9L_1161_MONOMER, mlr3005, MetaCyc_GJ9L_2335_MONOMER, mlr3007, mlr5076, MetaCyc_GJ9L_3949_MONOMER, mll0788, MetaCyc_GJ9L_631_MONOMER, mll0786, MetaCyc_GJ9L_629_MONOMER, mll0787, MetaCyc_GJ9L_630_MONOMER, mlr0922, mll4115, mll5797, mll8751, MetaCyc_GJ9L_4545_MONOMER, mlr0541, mlr0616, mlr7915, msr7914, mll5796, mll5798, mll5936, mll6423, mll8291, MetaCyc_GJ9L_6570_MONOMER

Subsystem: Folate biosynthesis